One subsystem of AGORA 1.03 Campylobacter hyointestinalis subsp. hyointestinalis LMG 9260, a genome-scale metabolic model of Campylobacter hyointestinalis subsp. hyointestinalis LMG 9260: 11 reactions and 10 genes.

1. acyl-carrier protein synthase, EC 2.7.8.7
   apoprotein + Coenzyme A => acyl carrier protein + proton + adenosine 3,5-bismonophosphate(4-)  (cytosol)
   Genes: g.240203.CDS.1192

2. 2 dehydropantoate formaldehyde lyase 3 methyl 2 oxobutanoate forming
   2-Dehydropantoate <=> 3-methyl-2-oxobutanoate + formaldehyde  (cytosol)
   Genes: g.240203.CDS.1381

3. 3-methyl-2-oxobutanoate hydroxymethyltransferase, EC 2.1.2.11
   3-methyl-2-oxobutanoate + Water + 5,10-Methylenetetrahydrofolate => 2-Dehydropantoate + 5,6,7,8-Tetrahydrofolate  (cytosol)
   Genes: g.240203.CDS.1660 or g.240203.CDS.1381

4. 2 dehydropantoate 2 reductase
   2-Dehydropantoate + proton + Nicotinamide adenine dinucleotide phosphate - reduced <=> Nicotinamide adenine dinucleotide phosphate + (R)-Pantoate  (cytosol)
   Genes: g.240203.CDS.1620

5. pantothenate synthase, EC 6.3.2.1
   beta-alanine + ATP + (R)-Pantoate => AMP + proton + (R)-Pantothenate + Diphosphate  (cytosol)
   Genes: g.240203.CDS.1231

6. Pantothenate Kinase, EC 2.7.1.33
   ATP + (R)-Pantothenate => D-4-Phosphopantothenate + ADP + proton  (cytosol)
   Genes: g.240203.CDS.1442

7. Phosphopantothenate-Cysteine Ligase, EC 6.3.2, 6.3.2.5
   D-4-Phosphopantothenate + ATP + L-cysteine => N-((R)-4-Phosphopantothenoyl)-L-cysteine + AMP + proton + Diphosphate  (cytosol)
   Genes: g.240203.CDS.308

8. Phosphopantothenoylcysteine Decarboxylase, EC 4.1.1.36
   N-((R)-4-Phosphopantothenoyl)-L-cysteine + proton => carbon dioxide + Pantetheine 4-phosphate  (cytosol)
   Genes: g.240203.CDS.308 and g.240203.CDS.308

9. Phosphopantetheine Adenylyltransferase (Ec 2.7.7.3)
   ATP + proton + Pantetheine 4-phosphate => Dephospho-CoA + Diphosphate  (cytosol)
   Genes: g.240203.CDS.296 or g.240203.CDS.1475

10. Dephospho Coenzyme A Kinase, EC 2.7.1.24
   ATP + Dephospho-CoA => ADP + Coenzyme A + proton  (cytosol)
   Genes: g.240203.CDS.198

11. (R)-4-Phosphopantothenate:L-Cysteine Ligase Ec:6.3.2.5
   D-4-Phosphopantothenate + CTP + L-cysteine => N-((R)-4-Phosphopantothenoyl)-L-cysteine + CMP + proton + Diphosphate  (cytosol)
   Genes: g.240203.CDS.308

Genes: g.240203.CDS.1381, g.240203.CDS.1192, g.240203.CDS.198, g.240203.CDS.1620, g.240203.CDS.1660, g.240203.CDS.1231, g.240203.CDS.1442, g.240203.CDS.308, g.240203.CDS.296, g.240203.CDS.1475

Subsystem: CoA synthesis